One subsystem of Staphylococcus aureus subsp. aureus N315 (4less/SysBioProject), a genome-scale metabolic model of Staphylococcus aureus subsp. aureus N315: 6 reactions and 5 genes.

reaction | equation | compartment | EC | gene rule | PMID
[acyl-carrier-protein] phosphodiesterase | Acyl carrier protein + H2O → Apoprotein + H+ + Pantetheine 4'-phosphate | cytosol | 3.1.4.14 | SA_RS01205 | -
GTP cyclohydrolase I | GTP + H2O ⇌ 2-Amino-4-hydroxy-6-(erythro-1,2,3-trihydroxypropyl)dihydropteridine triphosphate + Formate + H+ | cytosol | 3.5.4.16 | SA_RS03895 | -
Heme O synthase | Farnesyl diphosphate + H2O + Protoheme → Heme O + Diphosphate | cytosol | 2.5.1.- | SA_RS05465 | -
5,10-methylenetetrahydrofolate reductase (NADH) | 2 H+ + 5,10-Methylenetetrahydrofolate + NADH → 5-Methyltetrahydrofolate + NAD+ | cytosol | 1.5.1.20 | - | -
Nicotinate-nucleotide adenylyltransferase | ATP + H+ + Nicotinate D-ribonucleotide → Deamino-NAD+ + Diphosphate | cytosol | 2.7.7.1, 2.7.7.18 | SA_RS08025 | -
Naphthoate synthase | O-Succinylbenzoyl-CoA ⇌ CoA + 1,4-Dihydroxy-2-naphthoate | cytosol | 4.1.3.36 | SA_RS05095 | -

Genes: SA_RS01205, SA_RS03895, SA_RS05465, SA_RS08025, SA_RS05095

Subsystem: Vitamins & Cofactor Biosynthesis